# Biosynthesis of amino acids - Thermococcus piezophilus
KEGG pathway tpie01230
Organism: Thermococcus piezophilus (Prokaryotes > Archaea > Methanobacteriota > Thermococcus)
Projected from a reference pathway through KEGG orthologs, so not all of it need apply to this organism.
Class: Pathway map

[Glycolysis, core module involving three-carbon compounds (module M00002, complete in this genome)]
1) Glycerone phosphate <=> D-Glyceraldehyde 3-phosphate. D-Glyceraldehyde 3-phosphate <=> Glycerone phosphate (R01015, EC 5.3.1.1). Catalysed by triosephosphate isomerase (TIM): A7C91_03950.
2) D-Glyceraldehyde 3-phosphate <=> 3-Phospho-D-glyceroyl phosphate. D-Glyceraldehyde 3-phosphate + Orthophosphate + NAD+ <=> 3-Phospho-D-glyceroyl phosphate + NADH + H+ (R01061, EC 1.2.1.59). Catalysed by glyceraldehyde-3-phosphate dehydrogenase (NAD(P)+) (phosphorylating): A7C91_09215. Alternatively: D-Glyceraldehyde 3-phosphate + Orthophosphate + NADP+ <=> 3-Phospho-D-glyceroyl phosphate + NADPH + H+ (R01063, EC 1.2.1.59). Catalysed by glyceraldehyde-3-phosphate dehydrogenase (NAD(P)+) (phosphorylating): A7C91_09215.
3) 3-Phospho-D-glyceroyl phosphate <=> 3-Phospho-D-glycerate. ATP + 3-Phospho-D-glycerate <=> ADP + 3-Phospho-D-glyceroyl phosphate (R01512, EC 2.7.2.3). Catalysed by phosphoglycerate kinase: A7C91_00540.
Alternative to steps 2-3: D-Glyceraldehyde 3-phosphate => 3-Phospho-D-glycerate. D-Glyceraldehyde 3-phosphate + H2O + 2 Oxidized ferredoxin <=> 3-Phospho-D-glycerate + 2 H+ + 2 Reduced ferredoxin (R07159, EC 1.2.7.6). Catalysed by glyceraldehyde-3-phosphate dehydrogenase (ferredoxin): A7C91_04780.
4) 3-Phospho-D-glycerate <=> 2-Phospho-D-glycerate. 2-Phospho-D-glycerate <=> 3-Phospho-D-glycerate (R01518, EC 5.4.2.12). Catalysed by 2,3-bisphosphoglycerate-independent phosphoglycerate mutase: A7C91_08225.
5) 2-Phospho-D-glycerate <=> Phosphoenolpyruvate. 2-Phospho-D-glycerate <=> Phosphoenolpyruvate + H2O (R00658, EC 4.2.1.11). Catalysed by enolase 1/2/3: A7C91_04095, A7C91_06495.
6) Phosphoenolpyruvate => Pyruvate. ATP + Pyruvate <=> ADP + Phosphoenolpyruvate (R00200, EC 2.7.1.40). Catalysed by pyruvate kinase: A7C91_10110.

[Serine biosynthesis, glycerate-3P => serine (module M00020, complete in this genome)]
1) 3-Phospho-D-glycerate <=> 3-Phosphonooxypyruvate. 3-Phospho-D-glycerate + NAD+ <=> 3-Phosphonooxypyruvate + NADH + H+ (R01513, EC 1.1.1.95). Catalysed by D-3-phosphoglycerate dehydrogenase / 2-oxoglutarate reductase: A7C91_04975.
2) 3-Phosphonooxypyruvate <=> O-Phospho-L-serine. O-Phospho-L-serine + 2-Oxoglutarate <=> 3-Phosphonooxypyruvate + L-Glutamate (R04173, EC 2.6.1.52). Catalysed by phosphoserine transaminase: A7C91_06230.
3) O-Phospho-L-serine => L-Serine. O-Phospho-L-serine + H2O <=> L-Serine + Orthophosphate (R00582, EC 3.1.3.3). Catalysed by phosphoserine phosphatase: A7C91_01235, A7C91_01310.

[Pentose phosphate pathway, archaea, fructose-6P => ribose-5P (module M00580, complete in this genome)]
1) D-Fructose 6-phosphate <=> D-arabino-Hex-3-ulose 6-phosphate. D-arabino-Hex-3-ulose 6-phosphate <=> D-Fructose 6-phosphate (R05339, EC 5.3.1.27). Catalysed by 3-hexulose-6-phosphate synthase / 6-phospho-3-hexuloisomerase: A7C91_07685.
2) D-arabino-Hex-3-ulose 6-phosphate <=> D-Ribulose 5-phosphate. D-Ribulose 5-phosphate + Formaldehyde <=> D-arabino-Hex-3-ulose 6-phosphate (R05338, EC 4.1.2.43). Catalysed by 3-hexulose-6-phosphate synthase / 6-phospho-3-hexuloisomerase: A7C91_07685.
3) D-Ribulose 5-phosphate <=> D-Ribose 5-phosphate. D-Ribose 5-phosphate <=> D-Ribulose 5-phosphate (R01056, EC 5.3.1.6). Catalysed by ribose 5-phosphate isomerase A: A7C91_06790.

[Histidine biosynthesis, PRPP => histidine (module M00026, partly present)]
1) 5-Phospho-alpha-D-ribose 1-diphosphate => 1-(5-Phospho-D-ribosyl)-ATP. 1-(5-Phospho-D-ribosyl)-ATP + Diphosphate <=> ATP + 5-Phospho-alpha-D-ribose 1-diphosphate (R01071, EC 2.4.2.17). Catalysed by ATP phosphoribosyltransferase: A7C91_10580; ATP phosphoribosyltransferase regulatory subunit: A7C91_10575.
2) 1-(5-Phospho-D-ribosyl)-ATP => Phosphoribosyl-AMP. 1-(5-Phospho-D-ribosyl)-ATP + H2O <=> Phosphoribosyl-AMP + Diphosphate (R04035, EC 3.6.1.31). Catalysed by phosphoribosyl-AMP cyclohydrolase / phosphoribosyl-ATP pyrophosphohydrolase: A7C91_10610.
3) Phosphoribosyl-AMP => 5-(5-Phospho-D-ribosylaminoformimino)-1-(5-phosphoribosyl)-imidazole-4-carboxamide. Phosphoribosyl-AMP + H2O <=> 5-(5-Phospho-D-ribosylaminoformimino)-1-(5-phosphoribosyl)-imidazole-4-carboxamide (R04037, EC 3.5.4.19). Catalysed by phosphoribosyl-AMP cyclohydrolase / phosphoribosyl-ATP pyrophosphohydrolase: A7C91_10610.
4) 5-(5-Phospho-D-ribosylaminoformimino)-1-(5-phosphoribosyl)-imidazole-4-carboxamide <=> N-(5'-Phospho-D-1'-ribulosylformimino)-5-amino-1-(5''-phospho-D-ribosyl)-4-imidazolecarboxamide (R04640, EC 5.3.1.16). Catalysed by phosphoribosylformimino-5-aminoimidazole carboxamide ribotide isomerase: A7C91_10600.
5) N-(5'-Phospho-D-1'-ribulosylformimino)-5-amino-1-(5''-phospho-D-ribosyl)-4-imidazolecarboxamide => D-erythro-1-(Imidazol-4-yl)glycerol 3-phosphate. N-(5'-Phospho-D-1'-ribulosylformimino)-5-amino-1-(5''-phospho-D-ribosyl)-4-imidazolecarboxamide + L-Glutamine <=> D-erythro-1-(Imidazol-4-yl)glycerol 3-phosphate + 1-(5'-Phosphoribosyl)-5-amino-4-imidazolecarboxamide + L-Glutamate (R04558, EC 4.3.2.10). Catalysed by imidazole glycerol-phosphate synthase subunit HisF: A7C91_10605; imidazole glycerol-phosphate synthase subunit HisH: A7C91_10595.
6) D-erythro-1-(Imidazol-4-yl)glycerol 3-phosphate => 3-(Imidazol-4-yl)-2-oxopropyl phosphate. D-erythro-1-(Imidazol-4-yl)glycerol 3-phosphate <=> 3-(Imidazol-4-yl)-2-oxopropyl phosphate + H2O (R03457, EC 4.2.1.19). Catalysed by imidazoleglycerol-phosphate dehydratase: A7C91_10590.
7) 3-(Imidazol-4-yl)-2-oxopropyl phosphate => L-Histidinol phosphate. L-Histidinol phosphate + 2-Oxoglutarate <=> 3-(Imidazol-4-yl)-2-oxopropyl phosphate + L-Glutamate (R03243, EC 2.6.1.9). Catalysed by histidinol-phosphate aminotransferase: A7C91_09500, A7C91_10615.
8) L-Histidinol phosphate => L-Histidinol. Reaction R03013. No gene is listed for this step.
9) L-Histidinol => L-Histidinal. L-Histidinol + NAD+ <=> L-Histidinal + NADH + H+ (R03012, EC 1.1.1.23). Catalysed by histidinol dehydrogenase: A7C91_10585.
10) L-Histidinal => L-Histidine. L-Histidinal + H2O + NAD+ <=> L-Histidine + NADH + H+ (R01163, EC 1.1.1.23). Catalysed by histidinol dehydrogenase: A7C91_10585.

[Further reactions]
Pyruvate => (S)-2-Acetolactate. (S)-2-Acetolactate + CO2 <=> 2 Pyruvate (R00226, EC 2.2.1.6). Catalysed by acetolactate synthase I/III small subunit: A7C91_02245.
2-Oxobutanoate => (S)-2-Aceto-2-hydroxybutanoate. Pyruvate + 2-Oxobutanoate <=> (S)-2-Aceto-2-hydroxybutanoate + CO2 (R08648, EC 2.2.1.6). Catalysed by acetolactate synthase I/III small subunit: A7C91_02245.
L-Aspartate 4-semialdehyde => (2S,4S)-4-Hydroxy-2,3,4,5-tetrahydrodipicolinate. L-Aspartate 4-semialdehyde + Pyruvate <=> (2S,4S)-4-Hydroxy-2,3,4,5-tetrahydrodipicolinate + H2O (R10147, EC 4.3.3.7). Catalysed by 4-hydroxy-tetrahydrodipicolinate synthase: A7C91_08570.
N-Succinyl-LL-2,6-diaminoheptanedioate => LL-2,6-Diaminoheptanedioate. N-Succinyl-LL-2,6-diaminoheptanedioate + H2O <=> Succinate + LL-2,6-Diaminoheptanedioate (R02734, EC 3.5.1.18). Catalysed by succinyl-diaminopimelate desuccinylase: A7C91_03145.
L-Aspartate 4-semialdehyde => L-Homoserine. L-Homoserine + NAD+ <=> L-Aspartate 4-semialdehyde + NADH + H+ (R01773, EC 1.1.1.3). Catalysed by homoserine dehydrogenase: A7C91_06115.
L-Aspartate 4-semialdehyde => L-Homoserine. L-Homoserine + NADP+ <=> L-Aspartate 4-semialdehyde + NADPH + H+ (R01775, EC 1.1.1.3). Catalysed by homoserine dehydrogenase: A7C91_06115.
N-Acetyl-L-citrulline => L-Citrulline. N-Acetyl-L-citrulline + H2O <=> Acetate + L-Citrulline (R09107, EC 3.5.1.16). Catalysed by acetylornithine deacetylase: A7C91_00280.
L-Methionine => S-Adenosyl-L-methionine. Orthophosphate + Diphosphate + S-Adenosyl-L-methionine <=> ATP + L-Methionine + H2O (R00177, EC 2.5.1.6). Catalysed by S-adenosylmethionine synthetase: A7C91_08835.
Indoleglycerol phosphate => L-Tryptophan. L-Serine + Indoleglycerol phosphate <=> L-Tryptophan + D-Glyceraldehyde 3-phosphate + H2O (R02722, EC 4.2.1.20). Catalysed by tryptophan synthase beta chain: A7C91_06710.
N-Acetylornithine => L-Ornithine. N-Acetylornithine + H2O <=> Acetate + L-Ornithine (R00669, EC 3.5.1.16). Catalysed by acetylornithine deacetylase: A7C91_00280.
Carbamoyl phosphate + L-Ornithine => L-Citrulline. Carbamoyl phosphate + L-Ornithine <=> Orthophosphate + L-Citrulline (R01398, EC 2.1.3.3). Catalysed by ornithine carbamoyltransferase: A7C91_08190.
O-Phospho-L-homoserine => L-Threonine. O-Phospho-L-homoserine + H2O <=> L-Threonine + Orthophosphate (R01466, EC 4.2.3.1). Catalysed by threonine synthase: A7C91_01610, A7C91_02755, A7C91_06780.
D-Fructose 1,6-bisphosphate <=> D-Glyceraldehyde 3-phosphate. D-Fructose 1,6-bisphosphate <=> Glycerone phosphate + D-Glyceraldehyde 3-phosphate (R01068, EC 4.1.2.13). Catalysed by fructose 1,6-bisphosphate aldolase/phosphatase: A7C91_04785; fructose-bisphosphate aldolase, class I: A7C91_00060.
Phenylpyruvate => L-Phenylalanine. L-Phenylalanine + 2-Oxoglutarate <=> Phenylpyruvate + L-Glutamate (R00694, EC 2.6.1.1, 2.6.1.9). Catalysed by aspartate aminotransferase: A7C91_01730; histidinol-phosphate aminotransferase: A7C91_09500, A7C91_10615.
3-(4-Hydroxyphenyl)pyruvate => L-Tyrosine. L-Tyrosine + 2-Oxoglutarate <=> 3-(4-Hydroxyphenyl)pyruvate + L-Glutamate (R00734, EC 2.6.1.1, 2.6.1.9). Catalysed by aspartate aminotransferase: A7C91_01730; histidinol-phosphate aminotransferase: A7C91_09500, A7C91_10615.
D-Ribose 5-phosphate => 5-Phospho-alpha-D-ribose 1-diphosphate. ATP + D-Ribose 5-phosphate <=> AMP + 5-Phospho-alpha-D-ribose 1-diphosphate (R01049, EC 2.7.6.1). Catalysed by ribose-phosphate pyrophosphokinase: A7C91_02630.
Pyruvate => Oxaloacetate. ATP + Pyruvate + HCO3- <=> ADP + Orthophosphate + Oxaloacetate (R00344, EC 6.4.1.1). Catalysed by pyruvate carboxylase subunit B: A7C91_00065.
L-Aspartate <=> Oxaloacetate. L-Aspartate + 2-Oxoglutarate <=> Oxaloacetate + L-Glutamate (R00355, EC 2.6.1.1). Catalysed by aspartate aminotransferase: A7C91_01730.
L-Aspartate => L-Asparagine. ATP + L-Aspartate + L-Glutamine + H2O <=> AMP + Diphosphate + L-Asparagine + L-Glutamate (R00578, EC 6.3.5.4). Catalysed by asparagine synthase (glutamine-hydrolysing): A7C91_00915.
L-Glutamate => L-Glutamine. ATP + L-Glutamate + Ammonia <=> ADP + Orthophosphate + L-Glutamine (R00253, EC 6.3.1.2). Catalysed by glutamine synthetase: A7C91_03230.
L-Glutamine => L-Glutamate. 2 L-Glutamate + NADP+ <=> L-Glutamine + 2-Oxoglutarate + NADPH + H+ (R00114, EC 1.4.1.13). Catalysed by glutamate synthase (NADPH) small chain: A7C91_02310, A7C91_02430, A7C91_08765, A7C91_09630.
Glycine <=> L-Serine. 5,10-Methylenetetrahydrofolate + Glycine + H2O <=> Tetrahydrofolate + L-Serine (R00945, EC 2.1.2.1). Catalysed by glycine hydroxymethyltransferase: A7C91_10280.
L-Histidinol => L-Histidine. L-Histidinol + 2 NAD+ + H2O <=> L-Histidine + 2 NADH + 2 H+ (R01158, EC 1.1.1.23). Catalysed by histidinol dehydrogenase: A7C91_10585.

[Modules complete in this genome]
Serine biosynthesis, glycerate-3P => serine (M00020)
Glycolysis, core module involving three-carbon compounds (M00002)
PRPP biosynthesis, ribose-5P => PRPP (M00005)
Pentose phosphate pathway, archaea, fructose-6P => ribose-5P (M00580)
